Pathway: Integrated stress response (ISR) signaling pathway - Methanocaldococcus lauensis SG7
KEGG pathway mesg04156
Organism: Methanocaldococcus lauensis SG7 (Prokaryotes > Archaea > Methanobacteriota > Methanocaldococcus)
Derived from the reference map by orthology, which does not show that the pathway is active here.
Class: Cellular Processes > Cell growth and death

Genes
* eif2a (MLAUSG7_0003): Translation initiation factor 2 subunit alpha [K03237]
* eif2b (MLAUSG7_0994): Translation initiation factor 2 subunit beta [K03238]
* eif2g (MLAUSG7_1273): Translation initiation factor 2 subunit gamma [K03242]
* MLAUSG7_TRNA12: tRNA-Met [K14230]
* MLAUSG7_TRNA17: tRNA-Met [K14230]
* MLAUSG7_TRNA22: tRNA-Met [K14230]
* ths (MLAUSG7_0923): Thermosome subunit [K04077; EC 5.6.1.7]
